Galactose metabolism in Escherichia coli 4 0522
Subsystem of AGORA2 Escherichia coli 4 0522, a genome-scale metabolic model of Escherichia coli 4 0522, version 2.01. It holds 17 reactions and 21 genes.

- 6-Phospho-D-galactose ⇌ D-Tagatose 6-phosphate in the cytosol. galactose-6-phosphate isomerase (EC 5.3.1.26), encoded by EC40522_RS21960 or WP_000151740.1.
- Galactitol 1-phosphate + Nicotinamide adenine dinucleotide ⇌ proton + Nicotinamide adenine dinucleotide - reduced + D-Tagatose 6-phosphate in the cytosol. Galactitol-1-phosphate dehydrogenase (EC 1.1.1.251), encoded by (WP_000844219.1 or EC40522_RS19735) or (EC40522_RS19735 or WP_000844219.1).
- D-Galactonate → 2-Dehydro-3-deoxy-D-galactonate + Water in the cytosol. galactonate dehydratase (EC 4.2.1.6), encoded by EC40522_RS01035 or EC40522_RS01035.
- 2-Dehydro-3-deoxy-D-galactonate + ATP → 2-Dehydro-3-deoxy-D-galactonate 6-phosphate + ADP + proton in the cytosol. 2-dehydro-3-deoxygalactonokinase (EC 2.7.1.58), encoded by EC40522_RS01045.
- 2-Dehydro-3-deoxy-D-galactonate 6-phosphate ⇌ Glyceraldehyde 3-phosphate + Pyruvate in the cytosol. 2-dehydro-3-deoxy-6-phosphogalactonate aldolase (EC 4.1.2.21), encoded by EC40522_RS01040 or EC40522_RS03785.
- D-Tagatose 1,6-biphosphate ⇌ Dihydroxyacetone phosphate + Glyceraldehyde 3-phosphate in the cytosol. Tagatose-bisphosphate aldolase (EC 4.1.2.40), encoded by EC40522_RS09230.
- Galactitol 1-phosphate + Nicotinamide adenine dinucleotide ⇌ L-Tagatose 6-phosphate + Nicotinamide adenine dinucleotide - reduced in the cytosol. galactitol-1-phosphate:NAD+ oxidoreductase, encoded by WP_000844219.1 or EC40522_RS19735.
- 3-Ketolactose + Water ⇌ 3-Keto-beta-D-galactose + beta D-glucose in the cytosol. 3-Ketolactose galactohydrolase, encoded by EC40522_RS23470.
- Water + Lactose → D-Galactose + D-glucose in the cytosol. b-galactosidase (EC 3.2.1.23), encoded by EC40522_RS23470 or EC40522_RS23470.
- D-Galactose + proton + Nicotinamide adenine dinucleotide - reduced ⇌ galactitol + Nicotinamide adenine dinucleotide in the cytosol. D-Galactose:NAD+ 1-oxidoreductase, encoded by WP_001058807.1.
- D-Galactose + proton + Nicotinamide adenine dinucleotide phosphate - reduced ⇌ galactitol + Nicotinamide adenine dinucleotide phosphate in the cytosol. D-Galactose:NADP+ 1-Oxidoreductase (EC 1.1.1.21), encoded by WP_001058807.1.
- ATP + D-Galactose → ADP + D-galactopyranose 1-phosphate + proton in the cytosol. Galactokinase (EC 2.7.1.6), encoded by WP_000053446.1 or EC40522_RS15465.
- D-galactopyranose 1-phosphate + proton + UTP ⇌ Diphosphate + UDP-D-galactose(2-) in the cytosol. Galactose-1-Phosphate Uridylyltransferase (EC 2.7.7.10, 2.7.7.64), encoded by EC40522_RS15470 or WP_000191531.1.
- UDPglucose ⇌ UDP-D-galactose(2-) in the cytosol. UDPglucose 4-Epimerase (EC 5.1.3.2), encoded by WP_001265438.1 or EC40522_RS15475.
- D-galactopyranose 1-phosphate + UDPglucose ⇌ D-Glucose 1-phosphate + UDP-D-galactose(2-) in the cytosol. UDPglucose-Hexose-1-Phosphate Uridylyltransferase (EC 2.7.7.12), no gene assigned.
- D-Glucose 1-phosphate + proton + UTP ⇌ Diphosphate + UDPglucose in the cytosol. UTP-Glucose-1-Phosphate Uridylyltransferase (EC 2.7.7.9), encoded by WP_000718995.1 or EC40522_RS19925 or EC40522_RS04375.
- 1,4-Lactone + Water ⇌ 4-Hydroxyacid + proton in the cytosol. 1,4-Lactone hydroxyacylhydrolase, encoded by WP_000635557.1.

Genes: EC40522_RS01045, EC40522_RS01040, EC40522_RS03785, WP_001058807.1, EC40522_RS21960, WP_000151740.1, EC40522_RS01035, WP_000053446.1, EC40522_RS15465, EC40522_RS15470, WP_000191531.1, WP_000718995.1, EC40522_RS19925, EC40522_RS04375, WP_000844219.1, EC40522_RS19735, EC40522_RS23470, WP_000635557.1, EC40522_RS09230, WP_001265438.1, EC40522_RS15475